AAA024D14 (celawson87/reverseEcology): Amino sugar and nucleotide sugar metabolism
Organism: an organism or community that the file does not name
3 reactions and 3 genes.
The model file names no subsystems; reactions are grouped by the subsystem or pathway that their identifiers have in BiGG, VMH, KEGG or MetaCyc, so a group may be only a fragment of its pathway.

reaction | equation | compartment | EC | gene rule | PMID
Phosphoenolpyruvate:UDP-N-acetyl-D-glucosamine | UDP-N-acetylglucosamine + Phosphoenolpyruvate <-> Phosphate + H+ + UDP-N-acetylglucosamine enolpyruvate | cytosol | 2.5.1.7 | AAA024D14_CDS_101 | -
UDP-N-acetylmuramate:NADP+ oxidoreductase | NADP + UDP-MurNAc <-> NADPH + H+ + UDP-N-acetylglucosamine enolpyruvate | cytosol | 1.1.1.158, 1.3.1.98 | AAA024D14_CDS_691 | -
CDPglucose 4,6-hydro-lyase | CDP-glucose -> H2O + CDP-4-dehydro-6-deoxy-D-glucose | cytosol | 4.2.1.45 | AAA024D14_CDS_276 | -